BbigeminaBOND (maureencarey/paradigm): Vitamins & Cofactor Biosynthesis
Organism: an organism or community that the file does not name
4 reactions and 1 gene.
The model file names no subsystems; reactions are grouped by the subsystem or pathway that their identifiers have in BiGG, VMH, KEGG or MetaCyc, so a group may be only a fragment of its pathway.

- H+ + Nicotinamide adenine dinucleotide - reduced + Oxaloacetate -> L-Malate + Nicotinamide adenine dinucleotide in the cytosol. MDHi2 (EC 1.1.1.37, 1.1.1.299), encoded by BBBOND_0109340-t26_1-p1.
- L-Malate + Nicotinamide adenine dinucleotide phosphate -> H+ + Nicotinamide adenine dinucleotide phosphate - reduced + Oxaloacetate in the cytosol. MDHy (EC 1.1.1.82, 1.1.1.299), encoded by BBBOND_0109340-t26_1-p1.
- Nicotinamide adenine dinucleotide phosphate + Sl L c -> 3-Sulfopyruvate + H+ + Nicotinamide adenine dinucleotide phosphate - reduced in the cytosol. SLDy (EC 1.1.1.272), encoded by BBBOND_0109340-t26_1-p1.
- 3-Sulfopyruvate + H+ + Nicotinamide adenine dinucleotide - reduced -> Nicotinamide adenine dinucleotide + Sl L c in the cytosol. SLDxi2 (EC 1.1.1.310), encoded by BBBOND_0109340-t26_1-p1.